A KEGG organism pathway
Organism: Streptomyces sp. Go-475 (Prokaryotes > Bacteria > Actinomycetota > Streptomyces)
Genes are placed on KEGG's reference pathway by orthology. The organism may not use every step.
Only part of this genome's gene assignments is listed here.

## Reaction sequence 1 (genes listed for only part of it)
1. Phosphoenolpyruvate => Oxaloacetate. Orthophosphate + Oxaloacetate <=> H2O + Phosphoenolpyruvate + CO2 (R00345, EC 4.1.1.31). Catalysed by phosphoenolpyruvate carboxylase: ppc (C1703_15890).
2. Oxaloacetate => (S)-Malate. Reaction R00343.
3. (S)-Malate <=> Pyruvate + CO2. Reaction R00216.
4. Pyruvate => Phosphoenolpyruvate. ATP + Pyruvate + Orthophosphate <=> AMP + Phosphoenolpyruvate + Diphosphate (R00206, EC 2.7.9.1). Catalysed by pyruvate, orthophosphate dikinase: ppdK (C1703_12085).

## Further reactions
  3-Phospho-D-glycerate => 3-Phospho-D-glyceroyl phosphate. ATP + 3-Phospho-D-glycerate <=> ADP + 3-Phospho-D-glyceroyl phosphate (R01512, EC 2.7.2.3). Catalysed by phosphoglycerate kinase: pgk (C1703_08800).
  3-Phospho-D-glyceroyl phosphate => D-Glyceraldehyde 3-phosphate. D-Glyceraldehyde 3-phosphate + Orthophosphate + NAD+ <=> 3-Phospho-D-glyceroyl phosphate + NADH + H+ (R01061, EC 1.2.1.12). Catalysed by glyceraldehyde 3-phosphate dehydrogenase (phosphorylating): gap1 (C1703_08805), gap2 (C1703_38090), gap3 (C1703_38310).
  D-Glyceraldehyde 3-phosphate <=> Glycerone phosphate (R01015, EC 5.3.1.1). Catalysed by triosephosphate isomerase (TIM): tpiA (C1703_08795).
  D-Fructose 1,6-bisphosphate => D-Fructose 6-phosphate. D-Fructose 1,6-bisphosphate + H2O <=> D-Fructose 6-phosphate + Orthophosphate (R00762, EC 3.1.3.11). Catalysed by fructose-1,6-bisphosphatase II: glpX (C1703_25255).

The pathway described above: Carbon fixation in photosynthetic organisms - Streptomyces sp. Go-475
KEGG pathway stpg00710
Class: Metabolism > Energy metabolism
